Pathway: Taurine and hypotaurine metabolism - Yersinia pestis A1122
KEGG pathway ypt00430
Organism: Yersinia pestis A1122 (Prokaryotes > Bacteria > Enterobacteria > Yersinia)
Derived from the reference map by orthology, which does not show that the pathway is active here.
Class: Metabolism > Metabolism of other amino acids

## Phosphate acetyltransferase-acetate kinase pathway, acetyl-CoA => acetate (module M00579, complete in this genome)
Step 1: Acetyl-CoA <=> Acetyl phosphate. Acetyl-CoA + Orthophosphate <=> CoA + Acetyl phosphate (R00230, EC 2.3.1.8). Catalysed by phosphate acetyltransferase: A1122_13285.
Step 2: Acetyl phosphate <=> Acetate. ATP + Acetate <=> ADP + Acetyl phosphate (R00315, EC 2.7.2.1). Catalysed by acetate kinase: A1122_13290.

## Further reactions
* Taurine => 5-L-Glutamyl-taurine. (5-L-Glutamyl)-peptide + Taurine <=> Peptide + 5-L-Glutamyl-taurine (R01687, EC 2.3.2.2). Catalysed by gamma-glutamyltranspeptidase / glutathione hydrolase: A1122_09980, A1122_09975.
* Taurine => Aminoacetaldehyde + Sulfite. Taurine + 2-Oxoglutarate + Oxygen <=> Sulfite + Aminoacetaldehyde + Succinate + CO2 (R05320, EC 1.14.11.17). Catalysed by taurine dioxygenase: tauD (A1122_04220).

## Modules complete in this genome
* Phosphate acetyltransferase-acetate kinase pathway, acetyl-CoA => acetate (M00579)
